One subsystem of Path2Models BMID000000140565, a genome-scale metabolic model of Yersinia enterocolitica subsp. palearctica serotype O:9 / biotype 3 (strain 105.5R(r)): 29 reactions and 35 genes.
The model assigns no subsystems; reactions are grouped by the KEGG pathway of their KEGG reaction, so a group may be only a fragment of its pathway. Arrows are two-way because the pipeline did not curate directions.

reaction | equation | compartment | EC | gene rule | PMID
L-serine hydro-lyase (adding homocysteine; L-cystathionine-forming) | H2O + L-cystathionine dizwitterion ⇌ homocysteine zwitterion + L-serine | intracellular | 4.2.1.22 | YE105_C2644 | -
Trimethylaminoacetate:L-homosysteine S-methyltransferase | homocysteine zwitterion + betaine ⇌ N,N-dimethylglycine zwitterion + L-methionine zwitterion | intracellular | 2.1.1.5 | YE105_C0249 or YE105_C3593 | -
O-phospho-L-serine phosphohydrolase | H2O + O-phospho-L-serine ⇌ L-serine + phosphate | intracellular | 3.1.3.2, 3.1.3.26, 3.1.3.3, 3.1.3.8 | YE105_C0589 | -
5,10-Methylenetetrahydrofolate:glycine hydroxymethyltransferase | (6R)-5,10-methylenetetrahydrofolate + H2O + glycine ⇌ L-serine + (6S)-5,6,7,8-tetrahydrofolate | intracellular | 2.1.2.1 | YE105_C3043 or YE105_C0869 | -
L-serine ammonia-lyase | NH4(+) + pyruvate ⇌ L-serine | intracellular | 4.2.1.13, 4.3.1.15, 4.3.1.17, 4.3.1.19 | YE105_C2390 or YE105_C2642 or YE105_C0150 or YE105_C0364 or YE105_C1054 or YE105_C3895 | -
CDP-diacylglycerol:L-serine 3-phosphatidyltransferase | H(+) + CMP + 3-sn-phosphatidyl-L-serine ⇌ a CDP-diacylglycerol + L-serine | intracellular | 2.7.8.8 | YE105_C1004 | -
L-serine hydro-lyase [adding 1-C-(indol-3-yl)glycerol 3-phosphate; L-tryptophan and glyceraldehyde-3-phosphate-forming] | H2O + D-glyceraldehyde 3-phosphate + L-tryptophan zwitterion ⇌ L-serine + (1S,2R)-1-C-(indol-3-yl)glycerol 3-phosphate(2-) | intracellular | 4.2.1.20 | YE105_C2259 or YE105_C2260 | -
L-serine hydro-lyase (adding hydrogen sulfide, L-cysteine-forming) | H2O + L-cysteine zwitterion ⇌ H(+) + L-serine + hydrogen sulfide | intracellular | 4.2.1.22, 4.4.1.1 | YE105_C2644 | -
L-Serine:glyoxylate aminotransferase | L-serine + glyoxylate ⇌ glycine + 3-hydroxypyruvate | intracellular | 2.6.1.45 | YE105_C3043 | -
L-Allothreonine acetaldehyde-lyase | glycine + acetaldehyde ⇌ L-allothreonine zwitterion | intracellular | 4.1.2.48, 4.1.2.49, 4.1.2.5 | YE105_C2617 | -
L-threonine acetaldehyde-lyase (glycine-forming) | glycine + acetaldehyde ⇌ L-threonine zwitterion | intracellular | 4.1.2.48, 4.1.2.5 | YE105_C2617 | -
L-threonine ammonia-lyase (2-oxobutanoate-forming) | NH4(+) + 2-oxobutanoate ⇌ L-threonine zwitterion | intracellular | 4.3.1.19 | YE105_C0150 or YE105_C0364 or YE105_C1054 or YE105_C3895 | -
O-phospho-L-homoserine phosphate-lyase (adding water;L-threonine-forming) | O-phosphonato-L-homoserine(2-) + H2O ⇌ L-threonine zwitterion + phosphate | intracellular | 4.2.3.1, 4.2.99.2 | YE105_C0609 | -
L-threonine:NAD+ oxidoreductase | 2 H(+) + NADH(2-) + L-2-amino-3-oxobutanoate ⇌ L-threonine zwitterion + NAD(+) | intracellular | 1.1.1.103 | YE105_C0073 | -
3-Phospho-D-glycerate:NAD+ 2-oxidoreductase | H(+) + NADH(2-) + 3-phospho-hydroxypyruvate ⇌ 3-phospho-D-glycerate + NAD(+) | intracellular | 1.1.1.95 | YE105_C0763 | -
2-Phospho-D-glycerate 2,3-phosphomutase | 3-phospho-D-glycerate ⇌ 2-phospho-D-glycerate | intracellular | 5.4.2.1, 5.4.2.4 | YE105_C0078 or YE105_C0603 or YE105_C1314 | -
ATP:(R)-glycerate 3-phosphotransferase | H(+) + 3-phospho-D-glycerate + ADP ⇌ D-glycerate + ATP | intracellular | 2.7.1.31 | YE105_C0369 | -
D-Glycerate:NAD+ 2-oxidoreductase | H(+) + NADH(2-) + 3-hydroxypyruvate ⇌ D-glycerate + NAD(+) | intracellular | 1.1.1.26, 1.1.1.29, 1.1.1.79, 1.1.1.81 | YE105_C1837 or YE105_C2748 | -
D-Glycerate:NADP+ 2-oxidoreductase | H(+) + 3-hydroxypyruvate + NADPH ⇌ D-glycerate + NADP(+) | intracellular | 1.1.1.79, 1.1.1.81, 1.1.1.92 | YE105_C1837 or YE105_C2748 | -
L-Aspartate-4-semialdehyde:NADP+ oxidoreductase (phosphorylating) | H(+) + 4-phosphonato-L-aspartic acid(2-) + NADPH ⇌ L-aspartate 4-semialdehyde + NADP(+) + phosphate | intracellular | 1.2.1.11 | YE105_C3737 | -
L-Homoserine:NAD+ oxidoreductase | H(+) + NADH(2-) + L-aspartate 4-semialdehyde ⇌ L-homoserine zwitterion + NAD(+) | intracellular | 1.1.1.3 | YE105_C0114 or YE105_C0607 | -
ATP:L-homoserine O-phosphotransferase | H(+) + O-phosphonato-L-homoserine(2-) + ADP ⇌ ATP + L-homoserine zwitterion | intracellular | 2.7.1.39 | YE105_C0608 | -
L-homoserine:NADP+ oxidoreductase | H(+) + L-aspartate 4-semialdehyde + NADPH ⇌ L-homoserine zwitterion + NADP(+) | intracellular | 1.1.1.3 | YE105_C0114 or YE105_C0607 | -
dihydrolipoylprotein:NAD+ oxidoreductase | H(+) + NADH(2-) + lipoylprotein ⇌ dihydrolipoylprotein + NAD(+) | intracellular | 1.8.1.4 | YE105_C0130 or YE105_C0815 | -
S-aminomethyldihydrolipoylprotein:(6S)-tetrahydrofolate aminomethyltransferase (ammonia-forming) | NH4(+) + dihydrolipoylprotein + (6R)-5,10-methylenetetrahydrofolate ⇌ (6S)-5,6,7,8-tetrahydrofolate + S(8)-aminomethyldihydrolipoylprotein | intracellular | 2.1.2.10 | YE105_C0869 or YE105_C3043 | -
glycine:lipoylprotein oxidoreductase (decarboxylating and acceptor-aminomethylating) | CO(2) + S(8)-aminomethyldihydrolipoylprotein ⇌ glycine + lipoylprotein | intracellular | 1.4.4.2 | YE105_C0871 | -
Acetyl-CoA:glycine C-acetyltransferase | H(+) + CoA + L-2-amino-3-oxobutanoate ⇌ acetyl-CoA(4-) + glycine | intracellular | 2.3.1.29, 2.3.1.37 | YE105_C0072 | -
ATP:L-aspartate 4-phosphotransferase | ATP + L-aspartate(1-) ⇌ 4-phosphonato-L-aspartic acid(2-) + ADP | intracellular | 2.7.2.4 | YE105_C0114 or YE105_C0607 or YE105_C3589 | -
3-Phosphoserine:2-oxoglutarate aminotransferase | 2-oxoglutarate + O-phospho-L-serine ⇌ 3-phospho-hydroxypyruvate + L-glutamate | intracellular | 2.6.1.52 | YE105_C2587 | -

Subsystem: Glycine, serine and threonine metabolism